A KEGG organism pathway
Organism: Pantoea sp. SO10 (Prokaryotes > Bacteria > Enterobacteria > Pantoea)
The steps and any description are KEGG's general ones. This genome's genes are matched to them by orthology.

## Reactions
  D-Glucose 1-phosphate => dTDP-glucose. dTTP + D-Glucose 1-phosphate <=> Diphosphate + dTDP-glucose (R02328, EC 2.7.7.24). Catalysed by glucose-1-phosphate thymidylyltransferase: rfbA (FCN45_00750).
  dTDP-glucose => dTDP-4-oxo-6-deoxy-D-glucose. dTDP-glucose <=> dTDP-4-oxo-6-deoxy-D-glucose + H2O (R06513, EC 4.2.1.46). Catalysed by dTDP-glucose 4,6-dehydratase: rfbB (FCN45_00745).

This pathway is Acarbose and validamycin biosynthesis - Pantoea sp. SO10.
KEGG pathway pans00525
Class: Metabolism > Biosynthesis of other secondary metabolites
